Organism: Homo sapiens
Category: Metabolite Pathway / Metabolic

Description:
A triglyceride (TG, triacylglycerol, TAG, or triacylglyceride) is an ester derived from glycerol and three fatty acids. Triglycerides are the main constituents of body fat in humans and other animals, as well as vegetable fat. They are also present in the blood to enable the bidirectional transference of adipose fat and blood glucose from the liver, and are a major component of human skin oils. (Wikipedia) De novo biosynthesis of triglycerides is also known as the phosphatidic acid pathway, and it is mainly associated with the liver and adipose tissue. All membrane-localized enzymes are coloured dark green in the image. First, dihydroxyacetone phosphate (or glycerone phosphate) from glycolysis is used by the cytosolic enzyme glycerol-3-phosphate dehydrogenase [NAD(+)] to synthesize sn-glycerol 3-phosphate. Second, the mitochondrial outer membrane enzyme glycerol-3-phosphate acyltransferase esterifies an acyl-group to the sn-1 position of sn-glycerol 3-phosphate to form 1-acyl-sn-glycerol 3-phosphate (lysophosphatidic acid or LPA). The next three steps are localized to the endoplasmic reticulum membrane. The enzyme 1-acyl-sn-glycerol-3-phosphate acyltransferase converts LPA into phosphatidic acid (1,2-diacyl-sn-glycerol 3-phosphate) by esterifying an acyl-group to the sn-2 position of the glycerol backbone. Next, magnesium-dependent phosphatidate phosphatase catalyzes the conversion of phosphatidic acid into diacylglycerol. Last, the enzyme diacylglycerol O-acyltransferase synthesizes triacylglycerol from diacylglycerol and a fatty acyl-CoA.

Reactions:
1. NADH + Dihydroxyacetone phosphate + Hydrogen Ion => NAD + Glycerol 3-phosphate; catalysed by Glycerol-3-phosphate dehydrogenase [NAD(+)], cytoplasmic (GPD1)
2. Stearoyl-CoA + Glycerol 3-phosphate => Coenzyme A + LPA(18:0/0:0); catalysed by Glycerol-3-phosphate acyltransferase 1, mitochondrial (GPAM)
3. LPA(18:0/0:0) + Palmitoleyl-CoA => Coenzyme A + PA(18:0/16:1(9Z)); catalysed by 1-acyl-sn-glycerol-3-phosphate acyltransferase alpha (AGPAT1)
4. Water + PA(18:0/16:1(9Z)) => DG(18:0/16:1(9Z)/0:0) + Phosphate; catalysed by Phosphatidate phosphatase LPIN1 (LPIN1)
5. alpha-Linolenoyl-CoA + DG(18:0/16:1(9Z)/0:0) => Coenzyme A + TG(18:0/16:1(9Z)/18:3(9Z,12Z,15Z)); catalysed by Diacylglycerol O-acyltransferase 1 (DGAT1)

Linked pathways:
Glycolysis via Dihydroxyacetone phosphate

Proteins:
Glycerol-3-phosphate acyltransferase 1, mitochondrial (GPAM, Q9HCL2); Glycerol-3-phosphate dehydrogenase [NAD(+)], cytoplasmic (GPD1, P21695); 1-acyl-sn-glycerol-3-phosphate acyltransferase alpha (AGPAT1, Q99943); Diacylglycerol O-acyltransferase 1 (DGAT1, O75907); Phosphatidate phosphatase LPIN1 (LPIN1, Q14693)

Metabolites:
Coenzyme A; DG(18:0/16:1(9Z)/0:0); Dihydroxyacetone phosphate; Glycerol 3-phosphate; Hydrogen Ion; LPA(18:0/0:0); NAD; NADH; PA(18:0/16:1(9Z)); Palmitoleyl-CoA; Phosphate; Stearoyl-CoA; TG(18:0/16:1(9Z)/18:3(9Z,12Z,15Z)); Water; alpha-Linolenoyl-CoA

References:
PMID 18238778, PMID 21873652, PMID 16214399, PMID 8944226, PMID 24549054, PMID 7772607, PMID 14702039, PMID 17974005

Pathway: De Novo Triacylglycerol Biosynthesis TG(18:0/16:1(9Z)/18:3(9Z,12Z,15Z)) (SMP0018437, PW019312)